Lysine Biosynthesis DAP Pathway in Staphylococcus aureus subsp. aureus COL
Subsystem of Staphylococcus aureus subsp. aureus COL SEED model (ModelSEED/ProjectNotebooks), a genome-scale metabolic model of Staphylococcus aureus subsp. aureus COL. It holds 8 reactions and 9 genes.

- H2O + N-acetyl-LL-2,6-diaminopimelate <=> Acetate + LL-2,6-Diaminopimelate in the cytosol. N6-Acetyl-LL-2,6-diaminoheptanedioate amidohydrolase (EC 3.5.1.47), encoded by peg.1614.
- LL-2,6-Diaminopimelate <=> meso-2,6-Diaminopimelate in the cytosol. LL-2,6-Diaminoheptanedioate 2-epimerase (EC 5.1.1.7), encoded by peg.1615.
- H+ + meso-2,6-Diaminopimelate => CO2 + L-Lysine in the cytosol. meso-2,6-Diaminoheptanedioate carboxy-lyase (EC 4.1.1.20), encoded by peg.1616.
- Pyruvate + L-Aspartate4-semialdehyde => 2 H2O + H+ + Dihydrodipicolinate in the cytosol. L-Aspartate-4-semialdehyde hydro-lyase (adding pyruvate and (EC 4.2.1.52), encoded by peg.1611.
- NADP + tetrahydrodipicolinate <=> NADPH + H+ + Dihydrodipicolinate in the cytosol. 2,3,4,5-Tetrahydrodipicolinate:NADP+ oxidoreductase (EC 1.3.1.26), encoded by peg.1612.
- H2O + Acetyl-CoA + tetrahydrodipicolinate <=> CoA + L-2-Acetamido-6-oxopimelate in the cytosol. Acetyl-CoA:L-2,3,4,5-tetrahydrodipicolinate N2-acetyltransferase (EC 2.3.1.89), encoded by peg.1613.
- 2-Oxoglutarate + N-acetyl-LL-2,6-diaminopimelate <=> L-Glutamate + L-2-Acetamido-6-oxopimelate in the cytosol. Acetyl-L,L-diaminopimelate aminotransferase (EC 2.6.1.-), encoded by peg.1227.
- 2-Oxoglutarate + N-Succinyl-L-2,6-diaminopimelate <=> L-Glutamate + N-Succinyl-L-2-amino-6-oxopimelate in the cytosol. N-Succinyl-L-2,6-diaminoheptanedioate:2-ocoglytarate (EC 2.6.1.17), encoded by (peg.1112) or (peg.1888).